Metabolic pathways - Fusobacterium pseudoperiodonticum (part 4 of 4)
KEGG pathway fpd01100
Organism: Fusobacterium pseudoperiodonticum (Prokaryotes > Bacteria > Fusobacteriota > Fusobacterium)
Derived from the reference map by orthology, which does not show that the pathway is active here.

Further reactions
  D-Fructose 1-phosphate <=> D-Fructose 1,6-bisphosphate. ATP + D-Fructose 1-phosphate <=> ADP + D-Fructose 1,6-bisphosphate (R13203, EC 2.7.1.56). Catalysed by 1-phosphofructokinase: pfkB (CTM68_08700).
  D-Fructose <=> D-Fructose 1-phosphate. Protein N(pi)-phospho-L-histidine + D-Fructose <=> Protein histidine + D-Fructose 1-phosphate (R03232, EC 2.7.1.202). Catalysed by fructose PTS system EIIBC or EIIC component: CTM68_08705.
  alpha-D-Glucose <=> beta-D-Glucose (R01602, EC 5.1.3.3). Catalysed by aldose 1-epimerase: CTM68_07335.
  beta-D-Glucose <=> beta-D-Glucose 6-phosphate. ATP + beta-D-Glucose <=> ADP + beta-D-Glucose 6-phosphate (R01600, EC 2.7.1.2). Catalysed by glucokinase: CTM68_09445.
  alpha-D-Glucose 6-phosphate <=> alpha-D-Glucose. Protein N(pi)-phospho-L-histidine + D-Glucose <=> Protein histidine + alpha-D-Glucose 6-phosphate (R02738, EC 2.7.1.199). Catalysed by sugar PTS system EIIA component: CTM68_07055.
  CTP <=> CMP. CTP + H2O <=> CMP + Diphosphate (R00515, EC 3.6.1.-). Catalysed by nucleoside triphosphate pyrophosphatase: maf (CTM68_10945).
  CDP <=> CMP. ATP + CMP <=> ADP + CDP (R00512, EC 2.7.4.25). Catalysed by CMP/dCMP kinase: CTM68_05905.
  dUDP <=> dUMP. ATP + dUMP <=> ADP + dUDP (R02098, EC 2.7.4.9). Catalysed by dTMP kinase: CTM68_01055.
  dUMP <=> dCMP. dCMP + H2O <=> dUMP + Ammonia (R01663, EC 3.5.4.12). Catalysed by dCMP deaminase: CTM68_04665.
  dUTP <=> UTP. UTP + Formate <=> dUTP + CO2 + H2O (R11635, EC 1.1.98.6). Catalysed by ribonucleoside-triphosphate reductase (formate): CTM68_01420.
  CTP <=> dCTP. CTP + Formate <=> dCTP + CO2 + H2O (R11636, EC 1.1.98.6). Catalysed by ribonucleoside-triphosphate reductase (formate): CTM68_01420.
  L-Lysine <=> (3S)-3,6-Diaminohexanoate (R00461, EC 5.4.3.2). Catalysed by lysine 2,3-aminomutase: ablA (CTM68_06735).
  (3S)-3,6-Diaminohexanoate <=> (3S,5S)-3,5-Diaminohexanoate (R03275, EC 5.4.3.3). Catalysed by beta-lysine 5,6-aminomutase alpha subunit: CTM68_06750; beta-lysine 5,6-aminomutase beta subunit: CTM68_06755.
  (3S,5S)-3,5-Diaminohexanoate <=> (S)-5-Amino-3-oxohexanoic acid. (3S,5S)-3,5-Diaminohexanoate + H2O + NAD+ <=> (S)-5-Amino-3-oxohexanoic acid + Ammonia + NADH + H+ (R03349, EC 1.4.1.11). Catalysed by L-erythro-3,5-diaminohexanoate dehydrogenase: CTM68_06730.
  (S)-5-Amino-3-oxohexanoic acid <=> L-3-Aminobutyryl-CoA. (S)-5-Amino-3-oxohexanoic acid + Acetyl-CoA <=> L-3-Aminobutyryl-CoA + Acetoacetate (R10564, EC 2.3.1.247). Catalysed by 3-keto-5-aminohexanoate cleavage enzyme: CTM68_06725.
  L-3-Aminobutyryl-CoA <=> Crotonoyl-CoA. L-3-Aminobutyryl-CoA <=> Crotonoyl-CoA + Ammonia (R03030, EC 4.3.1.14). Catalysed by 3-aminobutyryl-CoA ammonia-lyase: CTM68_06720.
  5-Aminopentanoate <=> D-Proline (R02825, EC 1.4.1.12). Catalysed by 2,4-diaminopentanoate dehydrogenase: CTM68_09160.
  Glutaconyl-1-CoA <=> Crotonoyl-CoA. Glutaconyl-1-CoA <=> Crotonoyl-CoA + CO2 (R03028, EC 7.2.4.5). Catalysed by glutaconyl-CoA decarboxylase subunit alpha: CTM68_10285; carboxybiotin decarboxylase: CTM68_10270.
  D-Lysine <=> (2R,5S)-2,5-Diaminohexanoate (R02852, EC 5.4.3.3). Catalysed by beta-lysine 5,6-aminomutase alpha subunit: CTM68_06750; beta-lysine 5,6-aminomutase beta subunit: CTM68_06755.
  (2R,5S)-2,5-Diaminohexanoate <=> 2-Amino-5-oxohexanoate. (2R,5S)-2,5-Diaminohexanoate + H2O + NAD+ <=> 2-Amino-5-oxohexanoate + Ammonia + NADH + H+ (R04687, EC 1.4.1.12). Catalysed by 2,4-diaminopentanoate dehydrogenase: CTM68_09160.
  (2R,5S)-2,5-Diaminohexanoate <=> 2-Amino-5-oxohexanoate. (2R,5S)-2,5-Diaminohexanoate + H2O + NADP+ <=> 2-Amino-5-oxohexanoate + Ammonia + NADPH + H+ (R04688, EC 1.4.1.12). Catalysed by 2,4-diaminopentanoate dehydrogenase: CTM68_09160.
  L-Serine <=> Dehydroalanine. L-Serine <=> Dehydroalanine + H2O (R00590, EC 4.3.1.17). Catalysed by L-serine dehydratase: CTM68_06945.
  alpha-D-Ribose 1-phosphate <=> D-Ribose 5-phosphate (R01057, EC 5.4.2.2). Catalysed by phosphoglucomutase: CTM68_00790.
  UMP <=> UTP. UTP + H2O <=> UMP + Diphosphate (R00662, EC 3.6.1.-). Catalysed by nucleoside triphosphate pyrophosphatase: maf.
  UMP <=> Uracil. UMP + Diphosphate <=> Uracil + 5-Phospho-alpha-D-ribose 1-diphosphate (R00966, EC 2.4.2.9). Catalysed by uracil phosphoribosyltransferase: CTM68_02545; pyrimidine operon attenuation protein / uracil phosphoribosyltransferase: CTM68_01220.
  Thiamin diphosphate <=> Thiamin monophosphate. Thiamin diphosphate + H2O <=> Thiamin monophosphate + Orthophosphate (R00615, EC 3.6.1.-). Catalysed by ribosome biogenesis GTPase / thiamine phosphate phosphatase: rsgA.
  Thiamin diphosphate <=> Thiamin triphosphate. Thiamin diphosphate + ADP <=> Thiamin triphosphate + AMP (R11319, EC 2.7.4.3). Catalysed by adenylate kinase: CTM68_09385.
  meso-2,6-Diaminoheptanedioate <=> UDP-N-acetylmuramoyl-L-alanyl-gamma-D-glutamyl-meso-2,6-diaminopimelate. ATP + UDP-N-acetylmuramoyl-L-alanyl-D-glutamate + meso-2,6-Diaminoheptanedioate <=> ADP + Orthophosphate + UDP-N-acetylmuramoyl-L-alanyl-gamma-D-glutamyl-meso-2,6-diaminopimelate (R02788, EC 6.3.2.13). Catalysed by UDP-N-acetylmuramoyl-L-alanyl-D-glutamate--2,6-diaminopimelate ligase: CTM68_02335.
  UDP-N-acetylmuramoyl-L-alanyl-gamma-D-glutamyl-meso-2,6-diaminopimelate <=> UDP-N-acetylmuramoyl-L-alanyl-D-glutamyl-6-carboxy-L-lysyl-D-alanyl-D-alanine. ATP + UDP-N-acetylmuramoyl-L-alanyl-gamma-D-glutamyl-meso-2,6-diaminopimelate + D-Alanyl-D-alanine <=> ADP + Orthophosphate + UDP-N-acetylmuramoyl-L-alanyl-D-glutamyl-6-carboxy-L-lysyl-D-alanyl-D-alanine (R04617, EC 6.3.2.10). Catalysed by UDP-N-acetylmuramoyl-tripeptide--D-alanyl-D-alanine ligase: CTM68_06210.
  UDP-N-acetylmuramoyl-L-alanyl-D-glutamyl-6-carboxy-L-lysyl-D-alanyl-D-alanine <=> Undecaprenyl-diphospho-N-acetylmuramoyl-L-alanyl-D-glutamyl-meso-2,6-diaminopimeloyl-D-alanyl-D-alanine. UDP-N-acetylmuramoyl-L-alanyl-D-glutamyl-6-carboxy-L-lysyl-D-alanyl-D-alanine + di-trans,poly-cis-Undecaprenyl phosphate <=> UMP + Undecaprenyl-diphospho-N-acetylmuramoyl-L-alanyl-D-glutamyl-meso-2,6-diaminopimeloyl-D-alanyl-D-alanine (R05630, EC 2.7.8.13). Catalysed by phospho-N-acetylmuramoyl-pentapeptide-transferase: mraY (CTM68_06215).
  Undecaprenyl-diphospho-N-acetylmuramoyl-L-alanyl-D-glutamyl-meso-2,6-diaminopimeloyl-D-alanyl-D-alanine <=> Undecaprenyl-diphospho-N-acetylmuramoyl-(N-acetylglucosamine)-L-alanyl-D-glutamyl-meso-2,6-diaminopimeloyl-D-alanyl-D-alanine. Undecaprenyl-diphospho-N-acetylmuramoyl-L-alanyl-D-glutamyl-meso-2,6-diaminopimeloyl-D-alanyl-D-alanine + UDP-N-acetyl-alpha-D-glucosamine <=> Undecaprenyl-diphospho-N-acetylmuramoyl-(N-acetylglucosamine)-L-alanyl-D-glutamyl-meso-2,6-diaminopimeloyl-D-alanyl-D-alanine + UDP (R05032, EC 2.4.1.227). Catalysed by UDP-N-acetylglucosamine--N-acetylmuramyl-(pentapeptide) pyrophosphoryl-undecaprenol N-acetylglucosamine transferase: murG (CTM68_06225).
  D-Glucuronolactone <=> D-Glucarate. D-Glucuronolactone + NAD+ + 2 H2O <=> D-Glucarate + NADH + H+ (R02957, EC 1.2.1.3). Catalysed by aldehyde dehydrogenase (NAD+): CTM68_06535.
  O-Succinyl-L-homoserine <=> 2-Oxobutanoate. O-Succinyl-L-homoserine + H2O <=> 2-Oxobutanoate + Succinate + Ammonia (R00999, EC 2.5.1.48). Catalysed by cystathionine gamma-synthase: CTM68_07785.
  O-Succinyl-L-homoserine <=> L-Homocysteine. O-Succinyl-L-homoserine + Hydrogen sulfide <=> L-Homocysteine + Succinate (R01288, EC 2.5.1.48). Catalysed by cystathionine gamma-synthase: CTM68_07785.
  Indole-3-acetaldehyde <=> Indole-3-acetate. Indole-3-acetaldehyde + NAD+ + H2O <=> Indole-3-acetate + NADH + H+ (R02678, EC 1.2.1.3). Catalysed by aldehyde dehydrogenase (NAD+): CTM68_06535.
  Nicotinate D-ribonucleotide <=> Nicotinate. Nicotinate D-ribonucleotide + Diphosphate + ADP + Orthophosphate <=> Nicotinate + 5-Phospho-alpha-D-ribose 1-diphosphate + ATP + H2O + H+ (R01724, EC 6.3.4.21). Catalysed by nicotinate phosphoribosyltransferase: CTM68_07925.
  Nicotinate D-ribonucleoside <=> Nicotinate. Nicotinate D-ribonucleoside + Orthophosphate <=> Nicotinate + alpha-D-Ribose 1-phosphate + H+ (R02295, EC 2.4.2.1). Catalysed by purine-nucleoside phosphorylase: deoD.
  NAD+ <=> NADP+. ATP + NAD+ <=> ADP + NADP+ (R00104, EC 2.7.1.23). Catalysed by NAD+ kinase: CTM68_10845.
  NAD+ <=> Nicotinamide. NAD+ + Histone N6-acetyl-L-lysine + H2O <=> Nicotinamide + Histone-L-lysine + O-Acetyl-ADP-ribose + H+ (R10633, EC 2.3.1.286). Catalysed by NAD-dependent protein deacetylase/lipoamidase: CTM68_10080.
  NAD+ <=> Nicotinamide. NAD+ + Protein N6-acetyl-L-lysine + H2O <=> Nicotinamide + Protein lysine + O-Acetyl-ADP-ribose + H+ (R10634, EC 2.3.1.286). Catalysed by NAD-dependent protein deacetylase/lipoamidase: CTM68_10080.
  dGDP <=> dGTP. dGTP + Pyruvate <=> dGDP + Phosphoenolpyruvate (R01858, EC 2.7.1.40). Catalysed by pyruvate kinase: CTM68_05095.
  dGDP <=> dGMP. ATP + dGMP <=> ADP + dGDP (R02090, EC 2.7.4.8). Catalysed by guanylate kinase: CTM68_04340.
  dCDP <=> dCMP. ATP + dCMP <=> ADP + dCDP (R01665, EC 2.7.4.25). Catalysed by CMP/dCMP kinase: CTM68_05905.
  L-Alanine <=> D-Alanine (R00401, EC 5.1.1.1). Catalysed by alanine racemase: CTM68_08570, alr (CTM68_09080).
  Indole <=> L-Tryptophan. L-Tryptophan + H2O <=> Indole + Pyruvate + Ammonia (R00673, EC 4.1.99.1). Catalysed by tryptophanase: CTM68_07980.
  Indole <=> L-Tryptophan. L-Serine + Indole <=> L-Tryptophan + H2O (R00674, EC 4.2.1.20). Catalysed by tryptophan synthase beta chain: trpB.
  Pyridoxamine phosphate <=> Pyridoxamine. ATP + Pyridoxamine <=> ADP + Pyridoxamine phosphate (R02493, EC 2.7.1.35). Catalysed by pyridoxine kinase: CTM68_10500.
  O-Phospho-L-serine <=> L-Cysteine. O-Phospho-L-serine + Hydrogen sulfide <=> L-Cysteine + Orthophosphate (R07274, EC 2.5.1.47). Catalysed by cysteine synthase: cysK.
  dTTP <=> dTMP. dTTP + H2O <=> dTMP + Diphosphate (R11323, EC 3.6.1.-). Catalysed by nucleoside triphosphate pyrophosphatase: maf.
  7,8-Diaminononanoate <=> 8-Amino-7-(carboxyamino)nonanoate. 7,8-Diaminononanoate + CO2 <=> 8-Amino-7-(carboxyamino)nonanoate (R12933, EC 6.3.3.3). Catalysed by dethiobiotin synthetase: bioD.
  Biotin <=> Biotinyl-5'-AMP. ATP + Biotin <=> Diphosphate + Biotinyl-5'-AMP (R01074, EC 6.3.4.15). Catalysed by BirA family transcriptional regulator, biotin operon repressor / biotin---[acetyl-CoA-carboxylase] ligase: CTM68_08725.
  Biotinyl-5'-AMP <=> Holo-[carboxylase]. Biotinyl-5'-AMP + Apo-[carboxylase] <=> AMP + Holo-[carboxylase] (R05145, EC 6.3.4.15). Catalysed by BirA family transcriptional regulator, biotin operon repressor / biotin---[acetyl-CoA-carboxylase] ligase: CTM68_08725.
  Maltose <=> D-Glucose. Amylose + n D-Glucose <=> n Maltose (R05196, EC 2.4.1.25). Catalysed by 4-alpha-glucanotransferase: malQ.
  Tetrahydrobiopterin <=> 7,8-Dihydrobiopterin. Tetrahydrobiopterin + NADP+ <=> 7,8-Dihydrobiopterin + NADPH + H+ (R11765, EC 1.5.1.3). Catalysed by dihydrofolate reductase: CTM68_02250.
  5-Oxoproline <=> L-Glutamate. ATP + 5-Oxoproline + 2 H2O <=> ADP + Orthophosphate + L-Glutamate (R00251, EC 3.5.2.9). Catalysed by 5-oxoprolinase (ATP-hydrolysing) subunit A: CTM68_01775.
  Propanoate <=> Propanoyl phosphate. ATP + Propanoate <=> ADP + Propanoyl phosphate (R01353, EC 2.7.2.1). Catalysed by acetate kinase: CTM68_01275.
  D-Tagatose 6-phosphate <=> D-Tagatose 1,6-bisphosphate. D-Tagatose 6-phosphate + ATP <=> D-Tagatose 1,6-bisphosphate + ADP (R03236, EC 2.7.1.11). Catalysed by 6-phosphofructokinase 1: pfkA.
  D-Tagatose 6-phosphate <=> D-Tagatose 1,6-bisphosphate. CTP + D-Tagatose 6-phosphate <=> CDP + D-Tagatose 1,6-bisphosphate (R03237, EC 2.7.1.11). Catalysed by 6-phosphofructokinase 1: pfkA.
  D-Tagatose 6-phosphate <=> D-Tagatose 1,6-bisphosphate. UTP + D-Tagatose 6-phosphate <=> UDP + D-Tagatose 1,6-bisphosphate (R03238, EC 2.7.1.11). Catalysed by 6-phosphofructokinase 1: pfkA.
  D-Tagatose 6-phosphate <=> D-Tagatose 1,6-bisphosphate. ITP + D-Tagatose 6-phosphate <=> IDP + D-Tagatose 1,6-bisphosphate (R03239, EC 2.7.1.11). Catalysed by 6-phosphofructokinase 1: pfkA.
  4-Aminobutyraldehyde <=> 4-Aminobutanoate. 4-Aminobutyraldehyde + NADP+ + H2O <=> 4-Aminobutanoate + NADPH + H+ (R01986, EC 1.2.1.3). Catalysed by aldehyde dehydrogenase (NAD+): CTM68_06535.
  4-Aminobutyraldehyde <=> 4-Aminobutanoate. 4-Aminobutyraldehyde + NAD+ + H2O <=> 4-Aminobutanoate + NADH + H+ (R02549, EC 1.2.1.3). Catalysed by aldehyde dehydrogenase (NAD+): CTM68_06535.
  3'-Phosphoadenylyl sulfate <=> Adenylyl sulfate. 3'-Phosphoadenylyl sulfate + H2O <=> Adenylyl sulfate + Orthophosphate (R00508, EC 3.1.3.7). Catalysed by bifunctional oligoribonuclease and PAP phosphatase NrnA: CTM68_08880.
  sn-Glycerol 3-phosphate <=> Glycerone phosphate. sn-Glycerol 3-phosphate + NAD+ <=> Glycerone phosphate + NADH + H+ (R00842, EC 1.1.1.94). Catalysed by glycerol-3-phosphate dehydrogenase (NAD(P)+): CTM68_03490.
  sn-Glycerol 3-phosphate <=> Glycerone phosphate. sn-Glycerol 3-phosphate + NADP+ <=> Glycerone phosphate + NADPH + H+ (R00844, EC 1.1.1.94). Catalysed by glycerol-3-phosphate dehydrogenase (NAD(P)+): CTM68_03490.
  sn-Glycerol 3-phosphate <=> Glycerol. ATP + Glycerol <=> ADP + sn-Glycerol 3-phosphate (R00847, EC 2.7.1.30). Catalysed by glycerol kinase: glpK (CTM68_03185).
  sn-Glycerol 3-phosphate <=> Glycerone phosphate. sn-Glycerol 3-phosphate + FAD <=> Glycerone phosphate + FADH2 (R00848, EC 1.1.5.3). Catalysed by glycerol-3-phosphate dehydrogenase: CTM68_03165.
  sn-Glycerol 3-phosphate <=> 1-Acyl-sn-glycerol 3-phosphate. Acyl phosphate + sn-Glycerol 3-phosphate <=> 1-Acyl-sn-glycerol 3-phosphate + Orthophosphate (R12241, EC 2.3.1.275). Catalysed by acyl phosphate:glycerol-3-phosphate acyltransferase: plsY (CTM68_09010).
  N-Acetyl-D-glucosamine 6-phosphate <=> D-Glucosamine 6-phosphate. N-Acetyl-D-glucosamine 6-phosphate + H2O <=> D-Glucosamine 6-phosphate + Acetate (R02059, EC 3.5.1.25). Catalysed by N-acetylglucosamine-6-phosphate deacetylase: nagA (CTM68_10645).
  Ethylene glycol <=> Glycolaldehyde. Ethylene glycol + NAD+ <=> Glycolaldehyde + NADH + H+ (R01781, EC 1.1.1.77). Catalysed by lactaldehyde reductase: CTM68_03905.
  Ethanolamine <=> Acetaldehyde. Ethanolamine <=> Acetaldehyde + Ammonia (R00749, EC 4.3.1.7). Catalysed by ethanolamine ammonia-lyase large subunit: CTM68_02855; ethanolamine ammonia-lyase small subunit: CTM68_02850; ethanolamine utilization protein EutA: CTM68_02860.
  CDP-diacylglycerol <=> Phosphatidylglycerophosphate. CDP-diacylglycerol + sn-Glycerol 3-phosphate <=> CMP + Phosphatidylglycerophosphate (R01801, EC 2.7.8.5). Catalysed by CDP-diacylglycerol---glycerol-3-phosphate 3-phosphatidyltransferase: CTM68_02190, pgsA (CTM68_03625).
  Phosphatidylglycerophosphate <=> Phosphatidylglycerol. Phosphatidylglycerophosphate + H2O <=> Phosphatidylglycerol + Orthophosphate (R02029, EC 3.1.3.27). Catalysed by phosphatidylglycerophosphatase A: CTM68_09045.
  Cardiolipin <=> Phosphatidylglycerol. 2 Phosphatidylglycerol <=> Cardiolipin + Glycerol (R07390, EC 2.7.8.-). Catalysed by cardiolipin synthase A/B: cls (CTM68_03070).
  D-Glucose 6-phosphate <=> D-Glucose. ATP + D-Glucose <=> ADP + D-Glucose 6-phosphate (R00299, EC 2.7.1.2). Catalysed by glucokinase: CTM68_09445.
  D-Glucose 6-phosphate <=> D-Fructose 6-phosphate (R00771, EC 5.3.1.9). Catalysed by glucose-6-phosphate isomerase: CTM68_05325.
  D-Ornithine <=> (2R,4S)-2,4-Diaminopentanoate (R02461, EC 5.4.3.5). Catalysed by D-ornithine 4,5-aminomutase subunit beta: CTM68_09140; D-ornithine 4,5-aminomutase subunit alpha: CTM68_09145.
  (2R,4S)-2,4-Diaminopentanoate <=> 2-Amino-4-oxopentanoic acid. (2R,4S)-2,4-Diaminopentanoate + H2O + NAD+ <=> 2-Amino-4-oxopentanoic acid + Ammonia + NADH + H+ (R04200, EC 1.4.1.12, 1.4.1.26). Catalysed by 2,4-diaminopentanoate dehydrogenase: CTM68_09160.
  (2R,4S)-2,4-Diaminopentanoate <=> 2-Amino-4-oxopentanoic acid. (2R,4S)-2,4-Diaminopentanoate + NADP+ + H2O <=> 2-Amino-4-oxopentanoic acid + NADPH + Ammonia + H+ (R04201, EC 1.4.1.12). Catalysed by 2,4-diaminopentanoate dehydrogenase: CTM68_09160.
  Cys-Gly <=> Glycine + L-Cysteine. Cys-Gly + H2O <=> L-Cysteine + Glycine (R00899, EC 3.4.11.1, 3.4.13.-). Catalysed by leucyl aminopeptidase: CTM68_04180; dipeptidase D: CTM68_10795.
  R-S-Cysteinylglycine <=> S-Substituted L-cysteine. R-S-Cysteinylglycine + H2O <=> S-Substituted L-cysteine + Glycine (R04951, EC 3.4.11.1, 3.4.13.-). Catalysed by leucyl aminopeptidase: CTM68_04180; dipeptidase D: CTM68_10795.
  Glutathione disulfide <=> Glutathione. Hydrogen peroxide + 2 Glutathione <=> Glutathione disulfide + 2 H2O (R00274, EC 1.11.1.9). Catalysed by glutathione peroxidase: CTM68_08915.
  Nitroalkane <=> Nitrite. Ethylnitronate + Oxygen + Reduced FMN <=> Acetaldehyde + Nitrite + FMN + H2O (R00025, EC 1.13.12.16). Catalysed by nitronate monooxygenase: CTM68_07035.
  Peptide <=> L-Proline. Peptide + H2O <=> L-Proline + Peptide (R00135, EC 3.4.11.5). Catalysed by proline iminopeptidase: pip (CTM68_10910).
  Pyridoxal <=> Pyridoxal phosphate. Pyridoxal phosphate + H2O <=> Pyridoxal + Orthophosphate (R00173, EC 3.1.3.74). Catalysed by sugar-phosphatase / pyridoxal phosphatase: CTM68_01750.
  L-Asparagine <=> L-Aspartate. ATP + L-Aspartate + Ammonia <=> AMP + Diphosphate + L-Asparagine (R00483, EC 6.3.1.1). Catalysed by aspartate--ammonia ligase: CTM68_10440.
  L-Asparagine <=> L-Aspartate. L-Asparagine + H2O <=> L-Aspartate + Ammonia (R00485, EC 3.5.1.1). Catalysed by L-asparaginase: CTM68_10905.
  ADP-ribose <=> D-Ribose 5-phosphate. ADP-ribose + H2O <=> AMP + D-Ribose 5-phosphate (R01054, EC 3.6.1.13, 3.6.1.-). Catalysed by ADP-ribose diphosphatase: CTM68_10460.
  Butanal <=> Butanoyl-CoA. Butanal + CoA + NAD+ <=> Butanoyl-CoA + NADH + H+ (R01172, EC 1.2.1.10). Catalysed by acetaldehyde dehydrogenase (acetylating): CTM68_02830.
  O-Acetyl-L-homoserine <=> L-Homocysteine. O-Acetyl-L-homoserine + Hydrogen sulfide <=> L-Homocysteine + Acetate (R01287, EC 2.5.1.49). Catalysed by O-acetylhomoserine (thiol)-lyase: CTM68_10880.
  Cob(I)alamin <=> Cobamide coenzyme. ATP + Cob(I)alamin <=> Triphosphate + Cobamide coenzyme (R01492, EC 2.5.1.154, 2.5.1.17). Catalysed by cob(I)alamin adenosyltransferase: CTM68_10800; ethanolamine utilization cobalamin adenosyltransferase: CTM68_02825; cob(I)alamin adenosyltransferase: CTM68_04995.
  Butanoic acid <=> Butanoyl-CoA. Butanoyl-CoA + Acetate <=> Butanoic acid + Acetyl-CoA (R01179, EC 2.8.3.8). Catalysed by acetate CoA/acetoacetate CoA-transferase alpha subunit: CTM68_06775; acetate CoA/acetoacetate CoA-transferase beta subunit: CTM68_06780.
  (R)-S-Lactoylglutathione <=> (R)-Lactate. (R)-S-Lactoylglutathione + H2O <=> Glutathione + (R)-Lactate (R01736, EC 3.1.2.6). Catalysed by hydroxyacylglutathione hydrolase: CTM68_05775, CTM68_09430.
  O-Acetyl-L-homoserine <=> L-Homoserine. Acetyl-CoA + L-Homoserine <=> CoA + O-Acetyl-L-homoserine (R01776, EC 2.3.1.31). Catalysed by homoserine O-succinyltransferase/O-acetyltransferase: CTM68_03340.
  O-Acetyl-L-homoserine <=> L-Homocysteine. O-Acetyl-L-homoserine + Thiosulfate + Thioredoxin + H+ <=> L-Homocysteine + Sulfite + Thioredoxin disulfide + Acetate (R02026). Catalysed by cystathionine gamma-synthase: CTM68_07785; O-acetylhomoserine (thiol)-lyase: CTM68_10880.
  Imidazole-4-acetaldehyde <=> Imidazole-4-acetate. Imidazole-4-acetaldehyde + NAD+ + H2O <=> Imidazole-4-acetate + NADH + H+ (R04065, EC 1.2.1.3). Catalysed by aldehyde dehydrogenase (NAD+): CTM68_06535.
  Propane-1,2-diol <=> (S)-Lactaldehyde. Propane-1,2-diol + NAD+ <=> (S)-Lactaldehyde + NADH + H+ (R02257, EC 1.1.1.77). Catalysed by lactaldehyde reductase: CTM68_03905.
  Nicotinamide-beta-riboside <=> Nicotinamide. Nicotinamide-beta-riboside + Orthophosphate <=> Nicotinamide + alpha-D-Ribose 1-phosphate (R02294, EC 2.4.2.1). Catalysed by purine-nucleoside phosphorylase: deoD.
  Nicotinamide D-ribonucleotide <=> NAD+. ATP + Nicotinamide D-ribonucleotide <=> Diphosphate + NAD+ (R00137, EC 2.7.7.18). Catalysed by nicotinate-nucleotide adenylyltransferase: nadD.
  Deoxyuridine <=> Uracil. Deoxyuridine + Orthophosphate <=> Uracil + 2-Deoxy-D-ribose 1-phosphate (R02484, EC 2.4.2.1). Catalysed by purine-nucleoside phosphorylase: deoD.
  (R)-S-Lactoylglutathione <=> Methylglyoxal. (R)-S-Lactoylglutathione <=> Glutathione + Methylglyoxal (R02530, EC 4.4.1.5). Catalysed by lactoylglutathione lyase: CTM68_00085, CTM68_08395.
  beta-D-Fructose 6-phosphate <=> alpha-D-Glucose 6-phosphate. alpha-D-Glucose 6-phosphate <=> beta-D-Fructose 6-phosphate (R02740, EC 5.3.1.9). Catalysed by glucose-6-phosphate isomerase: CTM68_05325.
  3-Oxoacyl-[acyl-carrier protein] <=> (3R)-3-Hydroxyacyl-[acyl-carrier protein]. (3R)-3-Hydroxyacyl-[acyl-carrier protein] + NADP+ <=> 3-Oxoacyl-[acyl-carrier protein] + NADPH + H+ (R02767, EC 1.1.1.100). Catalysed by 3-oxoacyl-[acyl-carrier protein] reductase: fabG.
  (3R)-3-Hydroxyacyl-[acyl-carrier protein] <=> trans-2,3-Dehydroacyl-[acyl-carrier protein]. (3R)-3-Hydroxyacyl-[acyl-carrier protein] <=> trans-2,3-Dehydroacyl-[acyl-carrier protein] + H2O (R10208, EC 4.2.1.59). Catalysed by 3-hydroxyacyl-[acyl-carrier-protein] dehydratase: fabZ.
  UDP-N-acetylmuramoyl-L-alanine <=> UDP-N-acetylmuramoyl-L-alanyl-D-glutamate. ATP + UDP-N-acetylmuramoyl-L-alanine + D-Glutamate <=> ADP + Orthophosphate + UDP-N-acetylmuramoyl-L-alanyl-D-glutamate (R02783, EC 6.3.2.9). Catalysed by UDP-N-acetylmuramoylalanine--D-glutamate ligase: murD (CTM68_06220).
  UDP-N-acetylmuramoyl-L-alanyl-gamma-D-glutamyl-L-lysine <=> UDPMurNAc(oyl-L-Ala-D-gamma-Glu-L-Lys-D-Ala-D-Ala). ATP + UDP-N-acetylmuramoyl-L-alanyl-gamma-D-glutamyl-L-lysine + D-Alanyl-D-alanine <=> ADP + Orthophosphate + UDPMurNAc(oyl-L-Ala-D-gamma-Glu-L-Lys-D-Ala-D-Ala) (R04573, EC 6.3.2.10). Catalysed by UDP-N-acetylmuramoyl-tripeptide--D-alanyl-D-alanine ligase: CTM68_06210.
  UDPMurNAc(oyl-L-Ala-D-gamma-Glu-L-Lys-D-Ala-D-Ala) <=> MurAc(oyl-L-Ala-D-gamma-Glu-L-Lys-D-Ala-D-Ala)-diphospho-undecaprenol. UDPMurNAc(oyl-L-Ala-D-gamma-Glu-L-Lys-D-Ala-D-Ala) + di-trans,poly-cis-Undecaprenyl phosphate <=> UMP + MurAc(oyl-L-Ala-D-gamma-Glu-L-Lys-D-Ala-D-Ala)-diphospho-undecaprenol (R05629, EC 2.7.8.13). Catalysed by phospho-N-acetylmuramoyl-pentapeptide-transferase: mraY.
  MurAc(oyl-L-Ala-D-gamma-Glu-L-Lys-D-Ala-D-Ala)-diphospho-undecaprenol <=> Undecaprenyl-diphospho-N-acetylmuramoyl-(N-acetylglucosamine)-L-alanyl-gamma-D-glutamyl-L-lysyl-D-alanyl-D-alanine. MurAc(oyl-L-Ala-D-gamma-Glu-L-Lys-D-Ala-D-Ala)-diphospho-undecaprenol + UDP-N-acetyl-alpha-D-glucosamine <=> Undecaprenyl-diphospho-N-acetylmuramoyl-(N-acetylglucosamine)-L-alanyl-gamma-D-glutamyl-L-lysyl-D-alanyl-D-alanine + UDP (R05662, EC 2.4.1.227). Catalysed by UDP-N-acetylglucosamine--N-acetylmuramyl-(pentapeptide) pyrophosphoryl-undecaprenol N-acetylglucosamine transferase: murG.
  UDP-N-acetylmuramoyl-L-alanine <=> UDP-N-acetylmuramate. ATP + UDP-N-acetylmuramate + L-Alanine <=> ADP + Orthophosphate + UDP-N-acetylmuramoyl-L-alanine (R03193, EC 6.3.2.8). Catalysed by UDP-N-acetylmuramate--alanine ligase: murC (CTM68_06230).
  O-Acetyl-L-homoserine <=> L-Cystathionine. O-Acetyl-L-homoserine + L-Cysteine <=> L-Cystathionine + Acetate (R03217, EC 2.5.1.48). Catalysed by cystathionine gamma-synthase: CTM68_07785.
  4-Trimethylammoniobutanal <=> 4-Trimethylammoniobutanoate. 4-Trimethylammoniobutanal + NAD+ + H2O <=> 4-Trimethylammoniobutanoate + NADH + H+ (R03283, EC 1.2.1.3). Catalysed by aldehyde dehydrogenase (NAD+): CTM68_06535.
  2',3'-Cyclic AMP <=> 3'-AMP. 2',3'-Cyclic AMP + H2O <=> 3'-AMP (R03537, EC 3.1.4.16). Catalysed by 2',3'-cyclic-nucleotide 2'-phosphodiesterase: CTM68_07700.
  2',3'-Cyclic UMP <=> 3'-UMP. 2',3'-Cyclic UMP + H2O <=> 3'-UMP (R03538, EC 3.1.4.16). Catalysed by 2',3'-cyclic-nucleotide 2'-phosphodiesterase: CTM68_07700.
  Carbamate <=> Carbamoyl phosphate. ATP + Carbamate <=> ADP + Carbamoyl phosphate (R01395, EC 6.3.5.5). Catalysed by carbamoyl-phosphate synthase large subunit: CTM68_01195; carbamoyl-phosphate synthase small subunit: CTM68_01205.
  D-Allose 6-phosphate <=> D-Allulose 6-phosphate (R09030, EC 5.3.1.6). Catalysed by ribose 5-phosphate isomerase B: rpiB.
  2',3'-Cyclic CMP <=> 3'-CMP. 2',3'-Cyclic CMP + H2O <=> 3'-CMP (R03929, EC 3.1.4.16). Catalysed by 2',3'-cyclic-nucleotide 2'-phosphodiesterase: CTM68_07700.
  2-Hydroxyglutarate <=> 2-Hydroxyglutaryl-CoA. Acetyl-CoA + 2-Hydroxyglutarate <=> Acetate + 2-Hydroxyglutaryl-CoA (R04000, EC 2.8.3.12). Catalysed by glutaconate CoA-transferase, subunit A: CTM68_10275; glutaconate CoA-transferase, subunit B: CTM68_10280.
  2-Methylbut-2-enoyl-CoA <=> (S)-2-Methylbutanoyl-CoA. (S)-2-Methylbutanoyl-CoA + Acceptor <=> 2-Methylbut-2-enoyl-CoA + Reduced acceptor (R03172, EC 1.3.8.1). Catalysed by butyryl-CoA dehydrogenase: CTM68_02115.
  5-Hydroxyindoleacetaldehyde <=> 5-Hydroxyindoleacetate. 5-Hydroxyindoleacetaldehyde + NAD+ + H2O <=> 5-Hydroxyindoleacetate + H+ + NADH (R04903, EC 1.2.1.3). Catalysed by aldehyde dehydrogenase (NAD+): CTM68_06535.
  L-Selenocysteine <=> L-Selenocystathionine. O-Phosphorylhomoserine + L-Selenocysteine <=> L-Selenocystathionine + Orthophosphate (R04944, EC 2.5.1.48). Catalysed by cystathionine gamma-synthase: CTM68_07785.
  L-Selenocystathionine <=> Selenohomocysteine. L-Selenocystathionine + H2O <=> Selenohomocysteine + Ammonia + Pyruvate (R04941, EC 4.4.1.13). Catalysed by cysteine-S-conjugate beta-lyase: CTM68_00660, CTM68_05880.
  Selenohomocysteine <=> L-Selenomethionine. Selenohomocysteine + 5-Methyltetrahydropteroyltri-L-glutamate <=> L-Selenomethionine + Tetrahydropteroyltri-L-glutamate (R09365, EC 2.1.1.13). Catalysed by 5-methyltetrahydrofolate--homocysteine methyltransferase: CTM68_10235.
  L-Selenomethionine <=> Methaneselenol. L-Selenomethionine + H2O <=> Methaneselenol + Ammonia + 2-Oxobutanoate (R04770, EC 4.4.1.11). Catalysed by methionine-gamma-lyase: megL.
  L-Selenomethionine <=> Selenomethionyl-tRNA(Met). ATP + L-Selenomethionine + tRNA(Met) <=> AMP + Diphosphate + Selenomethionyl-tRNA(Met) (R04773, EC 6.1.1.10). Catalysed by methionyl-tRNA synthetase: CTM68_10515.
  L-Selenocysteine <=> L-Selenocystathionine. O-Succinyl-L-homoserine + L-Selenocysteine <=> L-Selenocystathionine + Succinate (R04946, EC 2.5.1.48). Catalysed by cystathionine gamma-synthase: CTM68_07785.
  2',3'-Cyclic GMP <=> Guanosine 3'-phosphate. 2',3'-Cyclic GMP + H2O <=> Guanosine 3'-phosphate (R05135, EC 3.1.4.16). Catalysed by 2',3'-cyclic-nucleotide 2'-phosphodiesterase: CTM68_07700.
  trans-3-Chloroacrylic acid <=> trans-3-Chloroallyl aldehyde. trans-3-Chloroallyl aldehyde + H2O <=> trans-3-Chloroacrylic acid + 2 H+ (R05237, EC 1.2.1.3). Catalysed by aldehyde dehydrogenase (NAD+): CTM68_06535.
  cis-3-Chloroacrylic acid <=> cis-3-Chloroallyl aldehyde. cis-3-Chloroallyl aldehyde + H2O <=> cis-3-Chloroacrylic acid + 2 H+ (R05238, EC 1.2.1.3). Catalysed by aldehyde dehydrogenase (NAD+): CTM68_06535.
  Chloroacetic acid <=> Chloroacetaldehyde. Chloroacetaldehyde + NAD+ + H2O <=> Chloroacetic acid + NADH + H+ (R05286, EC 1.2.1.3). Catalysed by aldehyde dehydrogenase (NAD+): CTM68_06535.
  Cobalt-precorrin 3 <=> Cobalt-precorrin 4. Cobalt-precorrin 3 + S-Adenosyl-L-methionine <=> Cobalt-precorrin 4 + S-Adenosyl-L-homocysteine (R05809, EC 2.1.1.131). Catalysed by precorrin-3B C17-methyltransferase / cobalt-factor III methyltransferase: cobJ.
  L-Allothreonine <=> Glycine. L-Allothreonine <=> Glycine + Acetaldehyde (R06171, EC 4.1.2.48). Catalysed by threonine aldolase: CTM68_03020.
  (S)-2-Aminobutanoate <=> 2-Oxobutanoate. (S)-2-Aminobutanoate + 2-Oxoglutarate <=> 2-Oxobutanoate + L-Glutamate (R10991, EC 2.6.1.42). Catalysed by branched-chain amino acid aminotransferase: CTM68_08545.
  H. pylori KDO2-lipid IVA <=> Stearoyl-KDO2-lipid IVA. Octadecanoyl-[acyl-carrier protein] + H. pylori KDO2-lipid IVA <=> Stearoyl-KDO2-lipid IVA + Acyl-carrier protein (R12193, EC 2.3.1.-). Catalysed by Kdo2-lipid IVA lauroyltransferase/acyltransferase: CTM68_05780, CTM68_08905.
  Acyl-[acyl-carrier protein] <=> Acyl phosphate. Acyl-[acyl-carrier protein] + Orthophosphate <=> Acyl phosphate + Acyl-carrier protein (R12240, EC 2.3.1.274). Catalysed by phosphate acyltransferase: CTM68_09270.
  Acyl-[acyl-carrier protein] + Malonyl-[acyl-carrier protein] <=> 3-Oxoacyl-[acyl-carrier protein] + CO2 + Acyl-carrier protein (R02768, EC 2.3.1.179). Catalysed by 3-oxoacyl-[acyl-carrier-protein] synthase II: fabF.

Other genes on the map
  CTM68_07180: hypothetical protein [K02107]
  atpB (CTM68_08355): ATP synthase F0 subunit [K02108]
  atpF (CTM68_08365): ATP synthase F0 subunit [K02109]
  atpE (CTM68_08360): ATP synthase subunit [K02110]
  CTM68_08375: F0F1 ATP synthase subunit alpha [K02111; EC 7.1.2.2, 7.2.2.1]
  atpD (CTM68_08385): F0F1 ATP synthase subunit beta [K02112; EC 7.1.2.2, 7.2.2.1]
  CTM68_08370: F0F1 ATP synthase subunit delta [K02113]
  atpC (CTM68_08390): ATP synthase F1 subunit epsilon [K02114]
  atpG (CTM68_08380): ATP synthase F1 subunit gamma [K02115]
  CTM68_07195: V-type ATP synthase subunit E [K02121]
  CTM68_07205: V-type ATP synthase subunit F [K02122]
  CTM68_07185: V-type ATP synthase subunit I [K02123]
  CTM68_07190: V-type ATP synthase subunit K [K02124]
  CTM68_00170: glucosamine-6-phosphate deaminase [K02564; EC 3.5.99.6]
  CTM68_08785: ADP-heptose--LPS heptosyltransferase [K02843; EC 2.4.99.24]
  CTM68_08630: penicillin-binding protein [K05366; EC 2.4.99.28, 3.4.16.4]
  pbpC (CTM68_01895): penicillin-binding protein 1C [K05367; EC 2.4.99.28]
  mrdA (CTM68_00600): penicillin-binding protein 2 [K05515; EC 3.4.16.4]
  CTM68_04420: D-alanyl-D-alanine carboxypeptidase [K07258; EC 3.4.16.4]

Modules complete in this genome
  Valine/isoleucine biosynthesis, pyruvate => valine / 2-oxobutanoate => isoleucine (M00019)
  Cysteine biosynthesis, serine => cysteine (M00021)
  Riboflavin biosynthesis, plants and bacteria, GTP => riboflavin/FMN/FAD (M00125)
  beta-Oxidation, acyl-CoA synthesis (M00086)
  CMP-KDO biosynthesis, ribulose-5P => CMP-KDO (M00063)
  Histidine degradation, histidine => N-formiminoglutamate => glutamate (M00045)
  Glycolysis, core module involving three-carbon compounds (M00002)
  Gluconeogenesis, oxaloacetate => fructose-6P (M00003)
  PRPP biosynthesis, ribose-5P => PRPP (M00005)
  Glycolysis (Embden-Meyerhof pathway), glucose => pyruvate (M00001)
  NAD biosynthesis, aspartate => quinolinate => NAD (M00115)
  Methionine biosynthesis, aspartate => homoserine => methionine (M00017)
  Threonine biosynthesis, aspartate => homoserine => threonine (M00018)
  Cobalamin biosynthesis, cobyrinate a,c-diamide => cobalamin (M00122)
  Biotin biosynthesis, pimeloyl-ACP/CoA => biotin (M00123)
  UDP-Glc biosynthesis, Glc => UDP-Glc (M00549)
  Galactose degradation, Leloir pathway, galactose => alpha-D-glucose-1P (M00632)
  UDP-Gal biosynthesis, Gal => UDP-Gal (M00554)
  Isoleucine biosynthesis, threonine => 2-oxobutanoate => isoleucine (M00570)
  F-type ATPase, prokaryotes and chloroplasts (M00157)
  V/A-type ATPase, prokaryotes (M00159)
  Phosphate acetyltransferase-acetate kinase pathway, acetyl-CoA => acetate (M00579)
  Leucine biosynthesis, 2-oxoisovalerate => 2-oxoisocaproate (M00432)
  Fatty acid biosynthesis, elongation (M00083)
  Pyruvate oxidation, pyruvate => acetyl-CoA (M00307)
  Phosphatidylethanolamine (PE) biosynthesis, PA => PS => PE (M00093)
  Glycogen biosynthesis, glucose-1P => glycogen/starch (M00854)
  UDP-L-FucNAc biosynthesis, UDP-GlcNAc => UDP-L-FucNAc (M00923)
  UDP-GlcNAc biosynthesis, prokaryotes, Fru-6P => UDP-GlcNAc (M00909)
  Cobalamin biosynthesis, anaerobic, uroporphyrinogen III => sirohydrochlorin => cobyrinate a,c-diamide (M00924)
  UDP-MurNAc biosynthesis, Fru-6P => UDP-MurNAc (M00995)
  Sulfur reduction, sulfur => sulfide (M00986)

Related pathways
  Glycolysis / Gluconeogenesis; Citrate cycle (TCA cycle); Pentose phosphate pathway; Pentose and glucuronate interconversions; Fructose and mannose metabolism; Galactose metabolism; Fatty acid biosynthesis; Fatty acid degradation; Oxidative phosphorylation; Arginine biosynthesis; Purine metabolism; Pyrimidine metabolism; Alanine, aspartate and glutamate metabolism; Glycine, serine and threonine metabolism; Monobactam biosynthesis; Cysteine and methionine metabolism; Valine, leucine and isoleucine degradation; Valine, leucine and isoleucine biosynthesis; Lysine biosynthesis; Lysine degradation; Arginine and proline metabolism; Histidine metabolism; Tyrosine metabolism; Phenylalanine metabolism; Benzoate degradation; Tryptophan metabolism; Phenylalanine, tyrosine and tryptophan biosynthesis; Novobiocin biosynthesis; beta-Alanine metabolism; Taurine and hypotaurine metabolism; Selenocompound metabolism; Cyanoamino acid metabolism; D-Amino acid metabolism; Glutathione metabolism; Starch and sucrose metabolism; Amino sugar and nucleotide sugar metabolism; Streptomycin biosynthesis; Polyketide sugar unit biosynthesis; Lipopolysaccharide biosynthesis; O-Antigen nucleotide sugar biosynthesis; Exopolysaccharide biosynthesis; Peptidoglycan biosynthesis; Teichoic acid biosynthesis; Glycerolipid metabolism; Glycerophospholipid metabolism; Pyruvate metabolism; Chloroalkane and chloroalkene degradation; Glyoxylate and dicarboxylate metabolism; Propanoate metabolism; Butanoate metabolism; C5-Branched dibasic acid metabolism; One carbon pool by folate; Methane metabolism; Carbon fixation by Calvin cycle; Other carbon fixation pathways; Thiamine metabolism; Riboflavin metabolism; Vitamin B6 metabolism; Nicotinate and nicotinamide metabolism; Pantothenate and CoA biosynthesis; Biotin metabolism; Folate biosynthesis; Porphyrin metabolism; Terpenoid backbone biosynthesis; Nitrogen metabolism; Sulfur metabolism
